# De Novo Triacylglycerol Biosynthesis TG(22:0/19:0/i-16:0) (SMP0036180, PW037082)

Organism: Homo sapiens
Category: Metabolic

## Description
A triglyceride (TG, triacylglycerol, TAG, or triacylglyceride) is an ester derived from glycerol and three fatty acids. Triglycerides are the main constituents of body fat in humans and other animals, as well as vegetable fat. They are also present in the blood to enable the bidirectional transference of adipose fat and blood glucose from the liver, and are a major component of human skin oils. (Wikipedia) De novo biosynthesis of triglycerides is also known as the phosphatidic acid pathway, and it is mainly associated with the liver and adipose tissue. All membrane-localized enzymes are coloured dark green in the image. First, dihydroxyacetone phosphate (or glycerone phosphate) from glycolysis is used by the cytosolic enzyme glycerol-3-phosphate dehydrogenase [NAD(+)] to synthesize sn-glycerol 3-phosphate. Second, the mitochondrial outer membrane enzyme glycerol-3-phosphate acyltransferase esterifies an acyl-group to the sn-1 position of sn-glycerol 3-phosphate to form 1-acyl-sn-glycerol 3-phosphate (lysophosphatidic acid or LPA). The next three steps are localized to the endoplasmic reticulum membrane. The enzyme 1-acyl-sn-glycerol-3-phosphate acyltransferase converts LPA into phosphatidic acid (1,2-diacyl-sn-glycerol 3-phosphate) by esterifying an acyl-group to the sn-2 position of the glycerol backbone. Next, magnesium-dependent phosphatidate phosphatase catalyzes the conversion of phosphatidic acid into diacylglycerol. Last, the enzyme diacylglycerol O-acyltransferase synthesizes triacylglycerol from diacylglycerol and a fatty acyl-CoA.

## Steps
1. NADH + Dihydroxyacetone phosphate + Hydrogen Ion => NAD + Glycerol 3-phosphate; catalysed by Glycerol-3-phosphate dehydrogenase [NAD(+)], cytoplasmic (GPD1)
2. Docosanoyl-CoA + Glycerol 3-phosphate => Coenzyme A + LPA(22:0/0:0); catalysed by Glycerol-3-phosphate acyltransferase 1, mitochondrial (GPAM)
3. Nonadecanoyl-CoA + LPA(22:0/0:0) => Coenzyme A + PA(22:0/19:0); catalysed by 1-acyl-sn-glycerol-3-phosphate acyltransferase alpha (AGPAT1)
4. Water + PA(22:0/19:0) => DG(22:0/19:0/0:0) + Phosphate; catalysed by Phosphatidate phosphatase LPIN1 (LPIN1)
5. DG(22:0/19:0/0:0) + Isohexadecanoyl-CoA => Coenzyme A + TG(22:0/19:0/i-16:0); catalysed by Diacylglycerol O-acyltransferase 1 (DGAT1)

## Linked pathways
Glycolysis via Dihydroxyacetone phosphate

## Proteins
Glycerol-3-phosphate acyltransferase 1, mitochondrial (GPAM, Q9HCL2); Glycerol-3-phosphate dehydrogenase [NAD(+)], cytoplasmic (GPD1, P21695); 1-acyl-sn-glycerol-3-phosphate acyltransferase alpha (AGPAT1, Q99943); Diacylglycerol O-acyltransferase 1 (DGAT1, O75907); Phosphatidate phosphatase LPIN1 (LPIN1, Q14693)

## Metabolites
Coenzyme A; DG(22:0/19:0/0:0); Dihydroxyacetone phosphate; Docosanoyl-CoA; Glycerol 3-phosphate; Hydrogen Ion; Isohexadecanoyl-CoA; LPA(22:0/0:0); NAD; NADH; Nonadecanoyl-CoA; PA(22:0/19:0); Phosphate; TG(22:0/19:0/i-16:0); Water

## References
PMID 18238778, PMID 21873652, PMID 16214399, PMID 8944226, PMID 24549054, PMID 7772607, PMID 14702039, PMID 17974005